EMBL GEMs Lysinibacillus fusiformis RB 21: Vitamins and Cofactor Biosynthesis
Organism: Lysinibacillus fusiformis RB 21
4 reactions and 3 genes.
The model file names no subsystems; reactions are grouped by the subsystem or pathway that their identifiers have in BiGG, VMH, KEGG or MetaCyc, so a group may be only a fragment of its pathway.

reaction | equation | compartment | EC | gene rule | PMID
HMPK2: Hydroxymethylpyrimidine kinase (CTP) | 4-Amino-5-hydroxymethyl-2-methylpyrimidine + CTP => 4-Amino-2-methyl-5-phosphomethylpyrimidine + CDP + H+ | cytosol | - | thiD | -
HMPK3: Hydroxymethylpyrimidine kinase (UTP) | 4-Amino-5-hydroxymethyl-2-methylpyrimidine + UTP => 4-Amino-2-methyl-5-phosphomethylpyrimidine + H+ + UDP | cytosol | - | thiD | -
HMPK4: Hydroxymethylpyrimidine kinase (GTP) | 4-Amino-5-hydroxymethyl-2-methylpyrimidine + GTP => 4-Amino-2-methyl-5-phosphomethylpyrimidine + GDP + H+ | cytosol | - | thiD | -
PPNCL: Phosphopantothenate-cysteine ligase | D-4'-Phosphopantothenate + CTP + L-Cysteine => N-((R)-4-Phosphopantothenoyl)-L-cysteine + CDP + H+ + Phosphate | cytosol | 6.3.2.5 | coaBC or HR49_RS15240 | -